KBase model GCF_000148645.1: Lysine degradation
Organism: Ferrimonas balearica DSM 9799
3 reactions and 5 genes.
The model file names no subsystems; reactions are grouped by the subsystem or pathway that their identifiers have in BiGG, VMH, KEGG or MetaCyc, so a group may be only a fragment of its pathway.

1. 6-Amino-2-oxohexanoate cyclation (rxn02916_c0)
   2-Oxo-6-aminocaproate → H2O + H+ + delta1-Piperideine-2-carboxylate  (cytosol)

2. L-Lysine 2,3-aminomutase (rxn00321_c0), EC 5.4.3.2
   L-Lysine ⇌ L-beta-Lysine  (cytosol)
   Genes: FBAL_RS06240 and epmB [FBAL_RS02545] and FBAL_RS07145

3. Butanoyl-CoA:(acceptor) 2,3-oxidoreductase (rxn00868_c0), EC 1.3.1.44, 1.3.8.1
   NADH + H+ + Crotonyl-CoA → NAD + Butyryl-CoA  (cytosol)
   Genes: FBAL_RS11245 and fadE [FBAL_RS11545]

Genes: FBAL_RS06240, epmB, FBAL_RS07145, FBAL_RS11245, fadE